One subsystem of 2702.99 (emmamglass/bacterialvaginosis_interactions), a genome-scale metabolic model of Gardnerella vaginalis: 4 reactions and 2 genes.
The model file names no subsystems; reactions are grouped by the subsystem or pathway that their identifiers have in BiGG, VMH, KEGG or MetaCyc, so a group may be only a fragment of its pathway.
The model names genes by KEGG entries, such as gvg:HMPREF0421_20841. These are probably homologs, not this organism's own genes.

1. 2-phenyl-1,3-propanediol monocarbamate:NAD+ oxidoreductase, EC 1.1.1.1
   2-Phenyl-1,3-propanediol monocarbamate + NAD ⇌ 3-Carbamoyl-2-phenylpropionaldehyde + NADH + H+  (cytosol)
   Genes: gvg:HMPREF0421_20841

2. 4-hydroxy-5-phenyltetrahydro-1,3-oxazin-2-one:NAD+ oxidoreductase, EC 1.1.1.1
   4-Hydroxy-5-phenyltetrahydro-1,3-oxazin-2-one + NAD → 5-Phenyl-1,3-oxazinane-2,4-dione + NADH + H+  (cytosol)
   Genes: gvg:HMPREF0421_20841

3. alcophosphamide:NAD+ oxidoreductase, EC 1.1.1.1
   Aldophosphamide + NADH + H+ ⇌ Alcophosphamide + NAD  (cytosol)
   Genes: gvg:HMPREF0421_20841

4. 4-Glutathionyl Cyclophosphamide Hydrolase, EC 2.5.1.18
   GSH + Aldophosphamide ⇌ 4-Glutathionyl cyclophosphamide + H2O  (cytosol)
   Genes: abs:AZOBR_p1130155

Subsystem: Drug metabolism - cytochrome P450